bin2_IDBA_re-assembly_contigs.fa_assembly.RAST.mdl (vicru93/Community-scale-metabolic-modelling-in-AD): Peptidoglycan biosynthesis
Organism: an organism or community that the file does not name
7 reactions and 8 genes.
The model file names no subsystems; reactions are grouped by the subsystem or pathway that their identifiers have in BiGG, VMH, KEGG or MetaCyc, so a group may be only a fragment of its pathway.

1. Undecaprenyl-diphospho-N-acetylmuramoyl-(N-acetylglucosamine)-L-alanyl-gamma-D-glutamyl-L-lysyl-D-alanyl-D-alanine:ammonia ligase (ADP-forming) (rxn03407_c0), EC 6.3.5.-
   ATP + NH3 + Undecaprenyl-diphospho-N-acetylmuramoyl-(N-acetylglucosamine)-L-alanyl-gamma-D-glutamyl-L-lysyl-D-alanyl-D-alanine => ADP + Phosphate + H+ + Undecaprenyl-diphospho-N-acetylmuramoyl-(N-acetylglucosamine)-L-alanyl-D-isoglutaminyl-L-lysyl-D-alanyl-D-alanine  (cytosol)
   Genes: bin2_IDBA_re-assembly_contigs.fa_assembly.RAST.CDS.3255_mRNA and bin2_IDBA_re-assembly_contigs.fa_assembly.RAST.CDS.3255

2. UDP-N-acetylmuramoyl-L-alanyl-D-glutamyl-L-lysine:alanyl-D-alanine (rxn03141_c0), EC 6.3.2.10
   ATP + Ala-Ala + UDP-N-acetylmuramoyl-L-alanyl-gamma-D-glutamyl-L-lysine => ADP + Phosphate + H+ + UDPMurAc(oyl-L-Ala-D-gamma-Glu-L-Lys-D-Ala-D-Ala)  (cytosol)
   Genes: bin2_IDBA_re-assembly_contigs.fa_assembly.RAST.CDS.3009 and bin2_IDBA_re-assembly_contigs.fa_assembly.RAST.CDS.3009_mRNA

3. UDPMurAc(oyl-L-Ala-D-gamma-Glu-L-Lys-D-Ala-D-Ala):undecaprenyl-phosphate phospho-N-acetylmuramoyl-pentapeptide-transferase (rxn03903_c0), EC 2.7.8.13
   Undecaprenylphosphate + UDPMurAc(oyl-L-Ala-D-gamma-Glu-L-Lys-D-Ala-D-Ala) <=> UMP + MurAc(oyl-L-Ala-D-gamma-Glu-L-Lys-D-Ala-D-Ala)-diphospho- undecaprenol  (cytosol)
   Genes: bin2_IDBA_re-assembly_contigs.fa_assembly.RAST.CDS.3008_mRNA and bin2_IDBA_re-assembly_contigs.fa_assembly.RAST.CDS.3008

4. UDP-N-acetylmuramoyl-L-alanyl-gamma-D-glutamyl-meso-2,6-diaminopimeloyl-D-alanyl-D-alanine:undecaprenyl-phosphate phospho-N-acetylmuramoyl-pentapeptide-transferase (rxn03904_c0), EC 2.7.8.13
   Undecaprenylphosphate + UDP-N-acetylmuramoyl-L-alanyl-D-glutamyl-6-carboxy-L-lysyl-D-alanyl- D-alanine <=> UMP + Undecaprenyl-diphospho-N-acetylmuramoyl-L-alanyl-D-glutamyl-meso-2-6-diaminopimeloyl-D-alanyl-D-alanine  (cytosol)
   Genes: bin2_IDBA_re-assembly_contigs.fa_assembly.RAST.CDS.3008_mRNA and bin2_IDBA_re-assembly_contigs.fa_assembly.RAST.CDS.3008

5. UDP-N-acetyl-D-glucosamine:undecaprenyl-diphospho-N-acetylmuramoyl-L-alanyl-gamma-D-glutamyl-meso-2,6-diaminopimeloyl-D-alanyl-D-alanine 4-beta-N-acetylglucosaminlytransferase (rxn03408_c0), EC 2.4.1.227
   UDP-N-acetylglucosamine + Undecaprenyl-diphospho-N-acetylmuramoyl-L-alanyl-D-glutamyl-meso-2-6-diaminopimeloyl-D-alanyl-D-alanine => UDP + Undecaprenyl-diphospho-N-acetylmuramoyl--N-acetylglucosamine-L-ala-D-glu-meso-2-6-diaminopimeloyl-D-ala-D-ala  (cytosol)

6. Undecaprenyl-diphospho-N-acetylmuramoyl-(N-acetylglucosamine)- (rxn03409_c0), EC 6.3.1.2
   ATP + NH3 + Undecaprenyl-diphospho-N-acetylmuramoyl--N-acetylglucosamine-L-ala-D-glu-meso-2-6-diaminopimeloyl-D-ala-D-ala => ADP + Phosphate + H+ + Undecaprenyl-diphospho-N-acetylmuramoyl-(N-acetylglucosamine)-L-alanyl-D-glutaminyl-meso-2,6-diaminopimeloyl-D-alanyl-D-alanine  (cytosol)
   Genes: bin2_IDBA_re-assembly_contigs.fa_assembly.RAST.CDS.3255_mRNA and bin2_IDBA_re-assembly_contigs.fa_assembly.RAST.CDS.3255

7. Undecaprenyl-diphosphate phosphohydrolase (rxn03901_c0), EC 3.6.1.27
   H2O + Bactoprenyl diphosphate => Phosphate + 2 H+ + Undecaprenylphosphate  (cytosol)
   Genes: bin2_IDBA_re-assembly_contigs.fa_assembly.RAST.CDS.3316 and bin2_IDBA_re-assembly_contigs.fa_assembly.RAST.CDS.3316_mRNA

Genes: bin2_IDBA_re-assembly_contigs.fa_assembly.RAST.CDS.3008_mRNA, bin2_IDBA_re-assembly_contigs.fa_assembly.RAST.CDS.3008, bin2_IDBA_re-assembly_contigs.fa_assembly.RAST.CDS.3255_mRNA, bin2_IDBA_re-assembly_contigs.fa_assembly.RAST.CDS.3255, bin2_IDBA_re-assembly_contigs.fa_assembly.RAST.CDS.3009, bin2_IDBA_re-assembly_contigs.fa_assembly.RAST.CDS.3009_mRNA, bin2_IDBA_re-assembly_contigs.fa_assembly.RAST.CDS.3316, bin2_IDBA_re-assembly_contigs.fa_assembly.RAST.CDS.3316_mRNA